One subsystem of wProt1 (hongzhonglu/digital_cell_course), a genome-scale metabolic model of Saccharomyces cerevisiae S288C: 778 reactions and 41 genes (part 1 of 8).
The model file names no subsystems; reactions are grouped by the subsystem or pathway that their identifiers have in BiGG, VMH, KEGG or MetaCyc, so a group may be only a fragment of its pathway.

- ATP + ethanolamine => pmet_r_0368 in the cytoplasm. ethanolamine kinase (arm), encoded by EKI1 or CKI1.
- dihydroxyacetone phosphate + H+ + NADH => pmet_r_0491 in the cytoplasm. glycerol-3-phosphate dehydrogenase (NAD) (arm), encoded by GPD1 or GPD2.
- H2O + sn-glycero-3-phosphocholine + 1.26263e-06 prot_Q02979 => choline + glycerol 3-phosphate + H+ in the cytoplasm. glycerophosphodiester phosphodiesterase (glycerophosphocholine) (No1), encoded by GDE1.
- ATP + choline + 0.000108932 prot_P20485 => ADP + choline phosphate + H+ in the cytoplasm. choline kinase (No1), encoded by CKI1.
- choline phosphate + CTP + H+ + 8.34168e-06 prot_P13259 => CDP-choline + diphosphate in the cytoplasm. choline phosphate cytididyltransferase (No1), encoded by PCT1.
- CTP + H+ + O-phosphoethanolamine + 0.000241546 prot_P33412 => CDP-ethanolamine + diphosphate in the cytoplasm. phosphoethanolamine cytidyltransferase (No1), encoded by ECT1.
- palmitoyl-CoA + glycerol 3-phosphate => pmet_r_2308 in the endoplasmic reticulum membrane. glycerol-3-phosphate acyltransferase (16:0), ER membrane (arm), encoded by SCT1 or GPT2.
- palmitoleoyl-CoA(4-) + glycerol 3-phosphate => pmet_r_2309 in the endoplasmic reticulum membrane. glycerol-3-phosphate acyltransferase (16:1), ER membrane (arm), encoded by SCT1 or GPT2.
- stearoyl-CoA [endoplasmic reticulum membrane] + glycerol 3-phosphate [endoplasmic reticulum membrane] + 0.0030259 prot_P36148 [cytoplasm] => CoA [endoplasmic reticulum membrane] + 1-acyl-sn-glycerol 3-phosphate (18:0) [endoplasmic reticulum membrane]. glycerol-3-phosphate acyltransferase (18:0), ER membrane (No1), encoded by GPT2.
- palmitoleoyl-CoA(4-) [endoplasmic reticulum membrane] + 1-acyl-sn-glycerol 3-phosphate (18:0) [endoplasmic reticulum membrane] + 8.23045e-06 prot_Q08548 [cytoplasm] => CoA [endoplasmic reticulum membrane] + phosphatidate (1-18:0, 2-16:1) [endoplasmic reticulum membrane]. 1-acyl-sn-glycerol-3-phosphate acyltransferase (1-18:0, 2-16:1), ER membrane (No1), encoded by ALE1.
- H2O [endoplasmic reticulum membrane] + phosphatidate (1-18:0, 2-16:1) [endoplasmic reticulum membrane] + 2.40015e-05 prot_P32567 [cytoplasm] => phosphate [endoplasmic reticulum membrane] + diglyceride (1-18:0, 2-16:1) [endoplasmic reticulum membrane]. PA phosphatase (1-18:0, 2-16:1), ER membrane (No1), encoded by PAH1.
- diglyceride (1-18:0, 2-16:1) [endoplasmic reticulum membrane] + CTP [endoplasmic reticulum membrane] + 1.38889e-05 prot_Q12382 [cytoplasm] => H+ [endoplasmic reticulum membrane] + phosphatidate (1-18:0, 2-16:1) [endoplasmic reticulum membrane] + CDP [endoplasmic reticulum membrane]. DAG kinase (1-18:0, 2-16:1), ER membrane (No1), encoded by DGK1.
- H+ [endoplasmic reticulum membrane] + phosphatidate (1-18:0, 2-16:1) [endoplasmic reticulum membrane] + CTP [endoplasmic reticulum membrane] + 3.1141e-05 prot_P38221 [cytoplasm] => diphosphate [endoplasmic reticulum membrane] + CDP-diacylglycerol (1-18:0, 2-16:1) [endoplasmic reticulum membrane]. CDP-diacylglycerol synthase (1-18:0, 2-16:1), ER membrane (No1), encoded by CDS1.
- CDP-diacylglycerol (1-18:0, 2-16:1) [endoplasmic reticulum membrane] + L-serine [endoplasmic reticulum membrane] + 8.54701e-07 prot_P08456 [cytoplasm] => H+ [endoplasmic reticulum membrane] + CMP [endoplasmic reticulum membrane] + phosphatidyl-L-serine (1-18:0, 2-16:1) [endoplasmic reticulum membrane]. PS synthase (1-18:0, 2-16:1), ER membrane (No1), encoded by CHO1.
- CDP-diacylglycerol (1-18:0, 2-16:1) [endoplasmic reticulum membrane] + myo-inositol [endoplasmic reticulum membrane] + 0.000612745 prot_P06197 [cytoplasm] => H+ [endoplasmic reticulum membrane] + CMP [endoplasmic reticulum membrane] + 1-phosphatidyl-1D-myo-inositol (1-18:0, 2-16:1) [endoplasmic reticulum membrane]. PI synthase (1-18:0, 2-16:1), ER membrane (No1), encoded by PIS1.
- diphosphate [endoplasmic reticulum membrane] + CDP-diacylglycerol (1-18:0, 2-16:1) [endoplasmic reticulum membrane] + 3.1141e-05 prot_P38221 [cytoplasm] => H+ [endoplasmic reticulum membrane] + phosphatidate (1-18:0, 2-16:1) [endoplasmic reticulum membrane] + CTP [endoplasmic reticulum membrane]. CDP-diacylglycerol synthase (1-18:0, 2-16:1), ER membrane (reversible) (No1), encoded by CDS1.
- H+ [endoplasmic reticulum membrane] + phosphatidate (1-16:0, 2-16:1) [endoplasmic reticulum membrane] + CTP [endoplasmic reticulum membrane] + 3.1141e-05 prot_P38221 [cytoplasm] => diphosphate [endoplasmic reticulum membrane] + CDP-diacylglycerol (1-16:0, 2-16:1) [endoplasmic reticulum membrane]. CDP-diacylglycerol synthase (1-16:0, 2-16:1), ER membrane (No1), encoded by CDS1.
- CDP-diacylglycerol (1-16:0, 2-16:1) [endoplasmic reticulum membrane] + L-serine [endoplasmic reticulum membrane] + 8.54701e-07 prot_P08456 [cytoplasm] => H+ [endoplasmic reticulum membrane] + CMP [endoplasmic reticulum membrane] + phosphatidyl-L-serine (1-16:0, 2-16:1) [endoplasmic reticulum membrane]. PS synthase (1-16:0, 2-16:1), ER membrane (No1), encoded by CHO1.
- CDP-diacylglycerol (1-16:0, 2-16:1) [endoplasmic reticulum membrane] + myo-inositol [endoplasmic reticulum membrane] + 0.000612745 prot_P06197 [cytoplasm] => H+ [endoplasmic reticulum membrane] + CMP [endoplasmic reticulum membrane] + 1-phosphatidyl-1D-myo-inositol (1-16:0, 2-16:1) [endoplasmic reticulum membrane]. PI synthase (1-16:0, 2-16:1), ER membrane (No1), encoded by PIS1.
- diphosphate [endoplasmic reticulum membrane] + CDP-diacylglycerol (1-16:0, 2-16:1) [endoplasmic reticulum membrane] + 3.1141e-05 prot_P38221 [cytoplasm] => H+ [endoplasmic reticulum membrane] + phosphatidate (1-16:0, 2-16:1) [endoplasmic reticulum membrane] + CTP [endoplasmic reticulum membrane]. CDP-diacylglycerol synthase (1-16:0, 2-16:1), ER membrane (reversible) (No1), encoded by CDS1.
- H2O [endoplasmic reticulum membrane] + phosphatidate (1-16:0, 2-16:1) [endoplasmic reticulum membrane] + 2.40015e-05 prot_P32567 [cytoplasm] => phosphate [endoplasmic reticulum membrane] + diglyceride (1-16:0, 2-16:1) [endoplasmic reticulum membrane]. PA phosphatase (1-16:0, 2-16:1), ER membrane (No1), encoded by PAH1.
- diglyceride (1-16:0, 2-16:1) [endoplasmic reticulum membrane] + CTP [endoplasmic reticulum membrane] + 1.38889e-05 prot_Q12382 [cytoplasm] => H+ [endoplasmic reticulum membrane] + phosphatidate (1-16:0, 2-16:1) [endoplasmic reticulum membrane] + CDP [endoplasmic reticulum membrane]. DAG kinase (1-16:0, 2-16:1), ER membrane (No1), encoded by DGK1.
- diglyceride (1-16:0, 2-16:1) [endoplasmic reticulum membrane] + CDP-ethanolamine [endoplasmic reticulum membrane] + 0.00469755 prot_P22140 [cytoplasm] => H+ [endoplasmic reticulum membrane] + CMP [endoplasmic reticulum membrane] + phosphatidylethanolamine (1-16:0, 2-16:1) [endoplasmic reticulum membrane]. ethanolaminephosphotransferase (1-16:0, 2-16:1), ER membrane (No1), encoded by EPT1.
- phosphatidylethanolamine (1-16:0, 2-16:1) + S-adenosyl-L-methionine => pmet_r_2488 in the endoplasmic reticulum membrane. PE methyltransferase (1-16:0, 2-16:1), ER membrane (arm), encoded by CHO2 or OPI3.
- diglyceride (1-16:0, 2-16:1) + CDP-choline => pmet_r_2528 in the endoplasmic reticulum membrane. cholinephosphotransferase (1-16:0, 2-16:1), ER membrane (arm), encoded by EPT1 or CPT1.
- H+ [endoplasmic reticulum membrane] + phosphatidate (1-16:1, 2-16:1) [endoplasmic reticulum membrane] + CTP [endoplasmic reticulum membrane] + 3.1141e-05 prot_P38221 [cytoplasm] => diphosphate [endoplasmic reticulum membrane] + CDP-diacylglycerol (1-16:1, 2-16:1) [endoplasmic reticulum membrane]. CDP-diacylglycerol synthase (1-16:1, 2-16:1), ER membrane (No1), encoded by CDS1.
- CDP-diacylglycerol (1-16:1, 2-16:1) [endoplasmic reticulum membrane] + L-serine [endoplasmic reticulum membrane] + 8.54701e-07 prot_P08456 [cytoplasm] => H+ [endoplasmic reticulum membrane] + CMP [endoplasmic reticulum membrane] + phosphatidyl-L-serine (1-16:1, 2-16:1) [endoplasmic reticulum membrane]. PS synthase (1-16:1, 2-16:1), ER membrane (No1), encoded by CHO1.
- CDP-diacylglycerol (1-16:1, 2-16:1) [endoplasmic reticulum membrane] + myo-inositol [endoplasmic reticulum membrane] + 0.000612745 prot_P06197 [cytoplasm] => H+ [endoplasmic reticulum membrane] + CMP [endoplasmic reticulum membrane] + 1-phosphatidyl-1D-myo-inositol (1-16:1, 2-16:1) [endoplasmic reticulum membrane]. PI synthase (1-16:1, 2-16:1), ER membrane (No1), encoded by PIS1.
- diphosphate [endoplasmic reticulum membrane] + CDP-diacylglycerol (1-16:1, 2-16:1) [endoplasmic reticulum membrane] + 3.1141e-05 prot_P38221 [cytoplasm] => H+ [endoplasmic reticulum membrane] + phosphatidate (1-16:1, 2-16:1) [endoplasmic reticulum membrane] + CTP [endoplasmic reticulum membrane]. CDP-diacylglycerol synthase (1-16:1, 2-16:1), ER membrane (reversible) (No1), encoded by CDS1.
- H2O [endoplasmic reticulum membrane] + phosphatidate (1-16:1, 2-16:1) [endoplasmic reticulum membrane] + 2.40015e-05 prot_P32567 [cytoplasm] => phosphate [endoplasmic reticulum membrane] + diglyceride (1-16:1, 2-16:1) [endoplasmic reticulum membrane]. PA phosphatase (1-16:1, 2-16:1), ER membrane (No1), encoded by PAH1.
- diglyceride (1-16:1, 2-16:1) [endoplasmic reticulum membrane] + CTP [endoplasmic reticulum membrane] + 1.38889e-05 prot_Q12382 [cytoplasm] => H+ [endoplasmic reticulum membrane] + phosphatidate (1-16:1, 2-16:1) [endoplasmic reticulum membrane] + CDP [endoplasmic reticulum membrane]. DAG kinase (1-16:1, 2-16:1), ER membrane (No1), encoded by DGK1.
- diglyceride (1-16:1, 2-16:1) [endoplasmic reticulum membrane] + CDP-ethanolamine [endoplasmic reticulum membrane] + 0.00469755 prot_P22140 [cytoplasm] => H+ [endoplasmic reticulum membrane] + CMP [endoplasmic reticulum membrane] + phosphatidylethanolamine (1-16:1, 2-16:1) [endoplasmic reticulum membrane]. ethanolaminephosphotransferase (1-16:1, 2-16:1), ER membrane (No1), encoded by EPT1.
- S-adenosyl-L-methionine + phosphatidylethanolamine (1-16:1, 2-16:1) => pmet_r_2489 in the endoplasmic reticulum membrane. PE methyltransferase (1-16:1, 2-16:1), ER membrane (arm), encoded by CHO2 or OPI3.
- diglyceride (1-16:1, 2-16:1) + CDP-choline => pmet_r_2529 in the endoplasmic reticulum membrane. cholinephosphotransferase (1-16:1, 2-16:1), ER membrane (arm), encoded by EPT1 or CPT1.
- H+ [endoplasmic reticulum membrane] + phosphatidate (1-18:1, 2-16:1) [endoplasmic reticulum membrane] + CTP [endoplasmic reticulum membrane] + 3.1141e-05 prot_P38221 [cytoplasm] => diphosphate [endoplasmic reticulum membrane] + CDP-diacylglycerol (1-18:1, 2-16:1) [endoplasmic reticulum membrane]. CDP-diacylglycerol synthase (1-18:1, 2-16:1), ER membrane (No1), encoded by CDS1.
- CDP-diacylglycerol (1-18:1, 2-16:1) [endoplasmic reticulum membrane] + L-serine [endoplasmic reticulum membrane] + 8.54701e-07 prot_P08456 [cytoplasm] => H+ [endoplasmic reticulum membrane] + CMP [endoplasmic reticulum membrane] + phosphatidyl-L-serine (1-18:1, 2-16:1) [endoplasmic reticulum membrane]. PS synthase (1-18:1, 2-16:1), ER membrane (No1), encoded by CHO1.
- CDP-diacylglycerol (1-18:1, 2-16:1) [endoplasmic reticulum membrane] + myo-inositol [endoplasmic reticulum membrane] + 0.000612745 prot_P06197 [cytoplasm] => H+ [endoplasmic reticulum membrane] + CMP [endoplasmic reticulum membrane] + 1-phosphatidyl-1D-myo-inositol (1-18:1, 2-16:1) [endoplasmic reticulum membrane]. PI synthase (1-18:1, 2-16:1), ER membrane (No1), encoded by PIS1.
- diphosphate [endoplasmic reticulum membrane] + CDP-diacylglycerol (1-18:1, 2-16:1) [endoplasmic reticulum membrane] + 3.1141e-05 prot_P38221 [cytoplasm] => H+ [endoplasmic reticulum membrane] + phosphatidate (1-18:1, 2-16:1) [endoplasmic reticulum membrane] + CTP [endoplasmic reticulum membrane]. CDP-diacylglycerol synthase (1-18:1, 2-16:1), ER membrane (reversible) (No1), encoded by CDS1.
- H2O [endoplasmic reticulum membrane] + phosphatidate (1-18:1, 2-16:1) [endoplasmic reticulum membrane] + 2.40015e-05 prot_P32567 [cytoplasm] => phosphate [endoplasmic reticulum membrane] + diglyceride (1-18:1, 2-16:1) [endoplasmic reticulum membrane]. PA phosphatase (1-18:1, 2-16:1), ER membrane (No1), encoded by PAH1.
- diglyceride (1-18:1, 2-16:1) [endoplasmic reticulum membrane] + CTP [endoplasmic reticulum membrane] + 1.38889e-05 prot_Q12382 [cytoplasm] => H+ [endoplasmic reticulum membrane] + phosphatidate (1-18:1, 2-16:1) [endoplasmic reticulum membrane] + CDP [endoplasmic reticulum membrane]. DAG kinase (1-18:1, 2-16:1), ER membrane (No1), encoded by DGK1.
- diglyceride (1-18:1, 2-16:1) [endoplasmic reticulum membrane] + CDP-ethanolamine [endoplasmic reticulum membrane] + 0.00469755 prot_P22140 [cytoplasm] => H+ [endoplasmic reticulum membrane] + CMP [endoplasmic reticulum membrane] + phosphatidylethanolamine (1-18:1, 2-16:1) [endoplasmic reticulum membrane]. ethanolaminephosphotransferase (1-18:1, 2-16:1), ER membrane (No1), encoded by EPT1.
- S-adenosyl-L-methionine + phosphatidylethanolamine (1-18:1, 2-16:1) => pmet_r_2491 in the endoplasmic reticulum membrane. PE methyltransferase (1-18:1, 2-16:1), ER membrane (arm), encoded by CHO2 or OPI3.
- diglyceride (1-18:1, 2-16:1) + CDP-choline => pmet_r_2531 in the endoplasmic reticulum membrane. cholinephosphotransferase (1-18:1, 2-16:1), ER membrane (arm), encoded by EPT1 or CPT1.
- H+ [endoplasmic reticulum membrane] + phosphatidate (1-16:0, 2-18:1) [endoplasmic reticulum membrane] + CTP [endoplasmic reticulum membrane] + 3.1141e-05 prot_P38221 [cytoplasm] => diphosphate [endoplasmic reticulum membrane] + CDP-diacylglycerol (1-16:0, 2-18:1) [endoplasmic reticulum membrane]. CDP-diacylglycerol synthase (1-16:0, 2-18:1), ER membrane (No1), encoded by CDS1.
- CDP-diacylglycerol (1-16:0, 2-18:1) [endoplasmic reticulum membrane] + L-serine [endoplasmic reticulum membrane] + 8.54701e-07 prot_P08456 [cytoplasm] => H+ [endoplasmic reticulum membrane] + CMP [endoplasmic reticulum membrane] + phosphatidyl-L-serine (1-16:0, 2-18:1) [endoplasmic reticulum membrane]. PS synthase (1-16:0, 2-18:1), ER membrane (No1), encoded by CHO1.
- CDP-diacylglycerol (1-16:0, 2-18:1) [endoplasmic reticulum membrane] + myo-inositol [endoplasmic reticulum membrane] + 0.000612745 prot_P06197 [cytoplasm] => H+ [endoplasmic reticulum membrane] + CMP [endoplasmic reticulum membrane] + 1-phosphatidyl-1D-myo-inositol (1-16:0, 2-18:1) [endoplasmic reticulum membrane]. PI synthase (1-16:0, 2-18:1), ER membrane (No1), encoded by PIS1.
- diphosphate [endoplasmic reticulum membrane] + CDP-diacylglycerol (1-16:0, 2-18:1) [endoplasmic reticulum membrane] + 3.1141e-05 prot_P38221 [cytoplasm] => H+ [endoplasmic reticulum membrane] + phosphatidate (1-16:0, 2-18:1) [endoplasmic reticulum membrane] + CTP [endoplasmic reticulum membrane]. CDP-diacylglycerol synthase (1-16:0, 2-18:1), ER membrane (reversible) (No1), encoded by CDS1.
- H2O [endoplasmic reticulum membrane] + phosphatidate (1-16:0, 2-18:1) [endoplasmic reticulum membrane] + 2.40015e-05 prot_P32567 [cytoplasm] => phosphate [endoplasmic reticulum membrane] + diglyceride (1-16:0, 2-18:1) [endoplasmic reticulum membrane]. PA phosphatase (1-16:0, 2-18:1), ER membrane (No1), encoded by PAH1.
- diglyceride (1-16:0, 2-18:1) [endoplasmic reticulum membrane] + CTP [endoplasmic reticulum membrane] + 1.38889e-05 prot_Q12382 [cytoplasm] => H+ [endoplasmic reticulum membrane] + phosphatidate (1-16:0, 2-18:1) [endoplasmic reticulum membrane] + CDP [endoplasmic reticulum membrane]. DAG kinase (1-16:0, 2-18:1), ER membrane (No1), encoded by DGK1.
- diglyceride (1-16:0, 2-18:1) [endoplasmic reticulum membrane] + CDP-ethanolamine [endoplasmic reticulum membrane] + 0.00469755 prot_P22140 [cytoplasm] => H+ [endoplasmic reticulum membrane] + CMP [endoplasmic reticulum membrane] + phosphatidylethanolamine (1-16:0, 2-18:1) [endoplasmic reticulum membrane]. ethanolaminephosphotransferase (1-16:0, 2-18:1), ER membrane (No1), encoded by EPT1.
- S-adenosyl-L-methionine + phosphatidylethanolamine (1-16:0, 2-18:1) => pmet_r_2492 in the endoplasmic reticulum membrane. PE methyltransferase (1-16:0, 2-18:1), ER membrane (arm), encoded by CHO2 or OPI3.
- diglyceride (1-16:0, 2-18:1) + CDP-choline => pmet_r_2532 in the endoplasmic reticulum membrane. cholinephosphotransferase (1-16:0, 2-18:1), ER membrane (arm), encoded by EPT1 or CPT1.
- H+ [endoplasmic reticulum membrane] + phosphatidate (1-16:1, 2-18:1) [endoplasmic reticulum membrane] + CTP [endoplasmic reticulum membrane] + 3.1141e-05 prot_P38221 [cytoplasm] => diphosphate [endoplasmic reticulum membrane] + CDP-diacylglycerol (1-16:1, 2-18:1) [endoplasmic reticulum membrane]. CDP-diacylglycerol synthase (1-16:1, 2-18:1), ER membrane (No1), encoded by CDS1.
- CDP-diacylglycerol (1-16:1, 2-18:1) [endoplasmic reticulum membrane] + L-serine [endoplasmic reticulum membrane] + 8.54701e-07 prot_P08456 [cytoplasm] => H+ [endoplasmic reticulum membrane] + CMP [endoplasmic reticulum membrane] + phosphatidyl-L-serine (1-16:1, 2-18:1) [endoplasmic reticulum membrane]. PS synthase (1-16:1, 2-18:1), ER membrane (No1), encoded by CHO1.
- CDP-diacylglycerol (1-16:1, 2-18:1) [endoplasmic reticulum membrane] + myo-inositol [endoplasmic reticulum membrane] + 0.000612745 prot_P06197 [cytoplasm] => H+ [endoplasmic reticulum membrane] + CMP [endoplasmic reticulum membrane] + 1-phosphatidyl-1D-myo-inositol (1-16:1, 2-18:1) [endoplasmic reticulum membrane]. PI synthase (1-16:1, 2-18:1), ER membrane (No1), encoded by PIS1.
- diphosphate [endoplasmic reticulum membrane] + CDP-diacylglycerol (1-16:1, 2-18:1) [endoplasmic reticulum membrane] + 3.1141e-05 prot_P38221 [cytoplasm] => H+ [endoplasmic reticulum membrane] + phosphatidate (1-16:1, 2-18:1) [endoplasmic reticulum membrane] + CTP [endoplasmic reticulum membrane]. CDP-diacylglycerol synthase (1-16:1, 2-18:1), ER membrane (reversible) (No1), encoded by CDS1.
- H2O [endoplasmic reticulum membrane] + phosphatidate (1-16:1, 2-18:1) [endoplasmic reticulum membrane] + 2.40015e-05 prot_P32567 [cytoplasm] => phosphate [endoplasmic reticulum membrane] + diglyceride (1-16:1, 2-18:1) [endoplasmic reticulum membrane]. PA phosphatase (1-16:1, 2-18:1), ER membrane (No1), encoded by PAH1.
- diglyceride (1-16:1, 2-18:1) [endoplasmic reticulum membrane] + CTP [endoplasmic reticulum membrane] + 1.38889e-05 prot_Q12382 [cytoplasm] => H+ [endoplasmic reticulum membrane] + phosphatidate (1-16:1, 2-18:1) [endoplasmic reticulum membrane] + CDP [endoplasmic reticulum membrane]. DAG kinase (1-16:1, 2-18:1), ER membrane (No1), encoded by DGK1.
- diglyceride (1-16:1, 2-18:1) [endoplasmic reticulum membrane] + CDP-ethanolamine [endoplasmic reticulum membrane] + 0.00469755 prot_P22140 [cytoplasm] => H+ [endoplasmic reticulum membrane] + CMP [endoplasmic reticulum membrane] + phosphatidylethanolamine (1-16:1, 2-18:1) [endoplasmic reticulum membrane]. ethanolaminephosphotransferase (1-16:1, 2-18:1), ER membrane (No1), encoded by EPT1.
- S-adenosyl-L-methionine + phosphatidylethanolamine (1-16:1, 2-18:1) => pmet_r_2493 in the endoplasmic reticulum membrane. PE methyltransferase (1-16:1, 2-18:1), ER membrane (arm), encoded by CHO2 or OPI3.
- diglyceride (1-16:1, 2-18:1) + CDP-choline => pmet_r_2533 in the endoplasmic reticulum membrane. cholinephosphotransferase (1-16:1, 2-18:1), ER membrane (arm), encoded by EPT1 or CPT1.
- H+ [endoplasmic reticulum membrane] + phosphatidate (1-18:0, 2-18:1) [endoplasmic reticulum membrane] + CTP [endoplasmic reticulum membrane] + 3.1141e-05 prot_P38221 [cytoplasm] => diphosphate [endoplasmic reticulum membrane] + CDP-diacylglycerol (1-18:0, 2-18:1) [endoplasmic reticulum membrane]. CDP-diacylglycerol synthase (1-18:0, 2-18:1), ER membrane (No1), encoded by CDS1.
- CDP-diacylglycerol (1-18:0, 2-18:1) [endoplasmic reticulum membrane] + L-serine [endoplasmic reticulum membrane] + 8.54701e-07 prot_P08456 [cytoplasm] => H+ [endoplasmic reticulum membrane] + CMP [endoplasmic reticulum membrane] + phosphatidyl-L-serine (1-18:0, 2-18:1) [endoplasmic reticulum membrane]. PS synthase (1-18:0, 2-18:1), ER membrane (No1), encoded by CHO1.
- CDP-diacylglycerol (1-18:0, 2-18:1) [endoplasmic reticulum membrane] + myo-inositol [endoplasmic reticulum membrane] + 0.000612745 prot_P06197 [cytoplasm] => H+ [endoplasmic reticulum membrane] + CMP [endoplasmic reticulum membrane] + 1-phosphatidyl-1D-myo-inositol (1-18:0, 2-18:1) [endoplasmic reticulum membrane]. PI synthase (1-18:0, 2-18:1), ER membrane (No1), encoded by PIS1.
- diphosphate [endoplasmic reticulum membrane] + CDP-diacylglycerol (1-18:0, 2-18:1) [endoplasmic reticulum membrane] + 3.1141e-05 prot_P38221 [cytoplasm] => H+ [endoplasmic reticulum membrane] + phosphatidate (1-18:0, 2-18:1) [endoplasmic reticulum membrane] + CTP [endoplasmic reticulum membrane]. CDP-diacylglycerol synthase (1-18:0, 2-18:1), ER membrane (reversible) (No1), encoded by CDS1.
- H2O [endoplasmic reticulum membrane] + phosphatidate (1-18:0, 2-18:1) [endoplasmic reticulum membrane] + 2.40015e-05 prot_P32567 [cytoplasm] => phosphate [endoplasmic reticulum membrane] + diglyceride (1-18:0, 2-18:1) [endoplasmic reticulum membrane]. PA phosphatase (1-18:0, 2-18:1), ER membrane (No1), encoded by PAH1.
- diglyceride (1-18:0, 2-18:1) [endoplasmic reticulum membrane] + CTP [endoplasmic reticulum membrane] + 1.38889e-05 prot_Q12382 [cytoplasm] => H+ [endoplasmic reticulum membrane] + phosphatidate (1-18:0, 2-18:1) [endoplasmic reticulum membrane] + CDP [endoplasmic reticulum membrane]. DAG kinase (1-18:0, 2-18:1), ER membrane (No1), encoded by DGK1.
- diglyceride (1-18:0, 2-18:1) [endoplasmic reticulum membrane] + CDP-ethanolamine [endoplasmic reticulum membrane] + 0.00469755 prot_P22140 [cytoplasm] => H+ [endoplasmic reticulum membrane] + CMP [endoplasmic reticulum membrane] + phosphatidylethanolamine (1-18:0, 2-18:1) [endoplasmic reticulum membrane]. ethanolaminephosphotransferase (1-18:0, 2-18:1), ER membrane (No1), encoded by EPT1.
- S-adenosyl-L-methionine + phosphatidylethanolamine (1-18:0, 2-18:1) => pmet_r_2494 in the endoplasmic reticulum membrane. PE methyltransferase (1-18:0, 2-18:1), ER membrane (arm), encoded by CHO2 or OPI3.
- diglyceride (1-18:0, 2-18:1) + CDP-choline => pmet_r_2534 in the endoplasmic reticulum membrane. cholinephosphotransferase (1-18:0, 2-18:1), ER membrane (arm), encoded by EPT1 or CPT1.
- H+ [endoplasmic reticulum membrane] + phosphatidate (1-18:1, 2-18:1) [endoplasmic reticulum membrane] + CTP [endoplasmic reticulum membrane] + 3.1141e-05 prot_P38221 [cytoplasm] => diphosphate [endoplasmic reticulum membrane] + CDP-diacylglycerol (1-18:1, 2-18:1) [endoplasmic reticulum membrane]. CDP-diacylglycerol synthase (1-18:1, 2-18:1), ER membrane (No1), encoded by CDS1.
- CDP-diacylglycerol (1-18:1, 2-18:1) [endoplasmic reticulum membrane] + L-serine [endoplasmic reticulum membrane] + 8.54701e-07 prot_P08456 [cytoplasm] => H+ [endoplasmic reticulum membrane] + CMP [endoplasmic reticulum membrane] + phosphatidyl-L-serine (1-18:1, 2-18:1) [endoplasmic reticulum membrane]. PS synthase (1-18:1, 2-18:1), ER membrane (No1), encoded by CHO1.
- CDP-diacylglycerol (1-18:1, 2-18:1) [endoplasmic reticulum membrane] + myo-inositol [endoplasmic reticulum membrane] + 0.000612745 prot_P06197 [cytoplasm] => H+ [endoplasmic reticulum membrane] + CMP [endoplasmic reticulum membrane] + 1-phosphatidyl-1D-myo-inositol (1-18:1, 2-18:1) [endoplasmic reticulum membrane]. PI synthase (1-18:1, 2-18:1), ER membrane (No1), encoded by PIS1.
- diphosphate [endoplasmic reticulum membrane] + CDP-diacylglycerol (1-18:1, 2-18:1) [endoplasmic reticulum membrane] + 3.1141e-05 prot_P38221 [cytoplasm] => H+ [endoplasmic reticulum membrane] + phosphatidate (1-18:1, 2-18:1) [endoplasmic reticulum membrane] + CTP [endoplasmic reticulum membrane]. CDP-diacylglycerol synthase (1-18:1, 2-18:1), ER membrane (reversible) (No1), encoded by CDS1.
- H2O [endoplasmic reticulum membrane] + phosphatidate (1-18:1, 2-18:1) [endoplasmic reticulum membrane] + 2.40015e-05 prot_P32567 [cytoplasm] => phosphate [endoplasmic reticulum membrane] + diglyceride (1-18:1, 2-18:1) [endoplasmic reticulum membrane]. PA phosphatase (1-18:1, 2-18:1), ER membrane (No1), encoded by PAH1.
- diglyceride (1-18:1, 2-18:1) [endoplasmic reticulum membrane] + CTP [endoplasmic reticulum membrane] + 1.38889e-05 prot_Q12382 [cytoplasm] => H+ [endoplasmic reticulum membrane] + phosphatidate (1-18:1, 2-18:1) [endoplasmic reticulum membrane] + CDP [endoplasmic reticulum membrane]. DAG kinase (1-18:1, 2-18:1), ER membrane (No1), encoded by DGK1.
- diglyceride (1-18:1, 2-18:1) [endoplasmic reticulum membrane] + CDP-ethanolamine [endoplasmic reticulum membrane] + 0.00469755 prot_P22140 [cytoplasm] => H+ [endoplasmic reticulum membrane] + CMP [endoplasmic reticulum membrane] + phosphatidylethanolamine (1-18:1, 2-18:1) [endoplasmic reticulum membrane]. ethanolaminephosphotransferase (1-18:1, 2-18:1), ER membrane (No1), encoded by EPT1.
- S-adenosyl-L-methionine + phosphatidylethanolamine (1-18:1, 2-18:1) => pmet_r_2495 in the endoplasmic reticulum membrane. PE methyltransferase (1-18:1, 2-18:1), ER membrane (arm), encoded by CHO2 or OPI3.
- diglyceride (1-18:1, 2-18:1) + CDP-choline => pmet_r_2535 in the endoplasmic reticulum membrane. cholinephosphotransferase (1-18:1, 2-18:1), ER membrane (arm), encoded by EPT1 or CPT1.
- diglyceride (1-18:0, 2-16:1) [endoplasmic reticulum membrane] + CDP-ethanolamine [endoplasmic reticulum membrane] + 0.00469755 prot_P22140 [cytoplasm] => H+ [endoplasmic reticulum membrane] + CMP [endoplasmic reticulum membrane] + phosphatidylethanolamine (1-18:0, 2-16:1) [endoplasmic reticulum membrane]. ethanolaminephosphotransferase (1-18:0, 2-16:1), ER membrane (No1), encoded by EPT1.
- S-adenosyl-L-methionine + phosphatidylethanolamine (1-18:0, 2-16:1) => pmet_r_2490 in the endoplasmic reticulum membrane. PE methyltransferase (1-18:0, 2-16:1), ER membrane (arm), encoded by CHO2 or OPI3.
- diglyceride (1-18:0, 2-16:1) + CDP-choline => pmet_r_2530 in the endoplasmic reticulum membrane. cholinephosphotransferase (1-18:0, 2-16:1), ER membrane (arm), encoded by EPT1 or CPT1.
- oleoyl-CoA + 1-acyl-sn-glycerol 3-phosphate (18:0) => pmet_r_2337 in the endoplasmic reticulum membrane. 1-acyl-sn-glycerol-3-phosphate acyltransferase (1-18:0, 2-18:1), ER membrane (arm), encoded by SLC1 or ALE1.
- oleoyl-CoA [endoplasmic reticulum membrane] + glycerol 3-phosphate [endoplasmic reticulum membrane] + 0.0030259 prot_P36148 [cytoplasm] => CoA [endoplasmic reticulum membrane] + 1-acyl-sn-glycerol 3-phosphate (18:1) [endoplasmic reticulum membrane]. glycerol-3-phosphate acyltransferase (18:1), ER membrane (No1), encoded by GPT2.
- palmitoleoyl-CoA(4-) [endoplasmic reticulum membrane] + 1-acyl-sn-glycerol 3-phosphate (18:1) [endoplasmic reticulum membrane] + 8.23045e-06 prot_Q08548 [cytoplasm] => CoA [endoplasmic reticulum membrane] + phosphatidate (1-18:1, 2-16:1) [endoplasmic reticulum membrane]. 1-acyl-sn-glycerol-3-phosphate acyltransferase (1-18:1, 2-16:1), ER membrane (No1), encoded by ALE1.
- oleoyl-CoA + 1-acyl-sn-glycerol 3-phosphate (18:1) => pmet_r_2339 in the endoplasmic reticulum membrane. 1-acyl-sn-glycerol-3-phosphate acyltransferase (1-18:1, 2-18:1), ER membrane (arm), encoded by SLC1 or ALE1.
- palmitoyl-CoA + dihydroxyacetone phosphate => pmet_r_2312 in the endoplasmic reticulum membrane. dihydroxyacetone phosphate acyltransferase (16:0), ER membrane (arm), encoded by SCT1 or GPT2.
- palmitoleoyl-CoA(4-) + dihydroxyacetone phosphate => pmet_r_2313 in the endoplasmic reticulum membrane. dihydroxyacetone phosphate acyltransferase (16:1), ER membrane (arm), encoded by SCT1 or GPT2.
- stearoyl-CoA [endoplasmic reticulum membrane] + dihydroxyacetone phosphate [endoplasmic reticulum membrane] + 0.0030259 prot_P36148 [cytoplasm] => CoA [endoplasmic reticulum membrane] + acylglycerone phosphate (18:0) [endoplasmic reticulum membrane]. dihydroxyacetone phosphate acyltransferase (18:0), ER membrane (No1), encoded by GPT2.
- H+ [endoplasmic reticulum membrane] + NADPH [endoplasmic reticulum membrane] + acylglycerone phosphate (18:0) [endoplasmic reticulum membrane] + 0.128512 prot_P40471 [cytoplasm] => NADP(+) [endoplasmic reticulum membrane] + 1-acyl-sn-glycerol 3-phosphate (18:0) [endoplasmic reticulum membrane]. acyl dhap reductase (18:0), ER membrane (No1), encoded by AYR1.
- oleoyl-CoA [endoplasmic reticulum membrane] + dihydroxyacetone phosphate [endoplasmic reticulum membrane] + 0.0030259 prot_P36148 [cytoplasm] => CoA [endoplasmic reticulum membrane] + acylglycerone phosphate (18:1) [endoplasmic reticulum membrane]. dihydroxyacetone phosphate acyltransferase (18:1), ER membrane (No1), encoded by GPT2.
- H+ [endoplasmic reticulum membrane] + NADPH [endoplasmic reticulum membrane] + acylglycerone phosphate (18:1) [endoplasmic reticulum membrane] + 0.128512 prot_P40471 [cytoplasm] => NADP(+) [endoplasmic reticulum membrane] + 1-acyl-sn-glycerol 3-phosphate (18:1) [endoplasmic reticulum membrane]. acyl dhap reductase (18:1), ER membrane (No1), encoded by AYR1.
- glycerol 3-phosphate [lipid particle] + palmitoyl-CoA [lipid particle] + 0.0030259 prot_P36148 [cytoplasm] => CoA [lipid particle] + 1-acyl-sn-glycerol 3-phosphate (16:0) [lipid particle]. glycerol-3-phosphate acyltransferase (16:0), lipid particle (No1), encoded by GPT2.
- oleoyl-CoA + 1-acyl-sn-glycerol 3-phosphate (16:0) => pmet_r_2340 in the lipid particle. 1-acyl-sn-glycerol-3-phosphate acyltransferase (1-16:0, 2-18:1), lipid particle (arm), encoded by SLC1 or TGL4 or TGL5.
- glycerol 3-phosphate [lipid particle] + palmitoleoyl-CoA(4-) [lipid particle] + 0.0030259 prot_P36148 [cytoplasm] => CoA [lipid particle] + 1-acyl-sn-glycerol 3-phosphate (16:1) [lipid particle]. glycerol-3-phosphate acyltransferase (16:1), lipid particle (No1), encoded by GPT2.
- oleoyl-CoA + 1-acyl-sn-glycerol 3-phosphate (16:1) => pmet_r_2341 in the lipid particle. 1-acyl-sn-glycerol-3-phosphate acyltransferase (1-16:1, 2-18:1), lipid particle (arm), encoded by SLC1 or TGL4 or TGL5.
- glycerol 3-phosphate [lipid particle] + stearoyl-CoA [lipid particle] + 0.0030259 prot_P36148 [cytoplasm] => CoA [lipid particle] + 1-acyl-sn-glycerol 3-phosphate (18:0) [lipid particle]. glycerol-3-phosphate acyltransferase (18:0), lipid particle (No1), encoded by GPT2.
- oleoyl-CoA + 1-acyl-sn-glycerol 3-phosphate (18:0) => pmet_r_2342 in the lipid particle. 1-acyl-sn-glycerol-3-phosphate acyltransferase (1-18:0, 2-18:1), lipid particle (arm), encoded by SLC1 or TGL4 or TGL5.
- glycerol 3-phosphate [lipid particle] + oleoyl-CoA [lipid particle] + 0.0030259 prot_P36148 [cytoplasm] => CoA [lipid particle] + 1-acyl-sn-glycerol 3-phosphate (18:1) [lipid particle]. glycerol-3-phosphate acyltransferase (18:1), lipid particle (No1), encoded by GPT2.
- oleoyl-CoA + 1-acyl-sn-glycerol 3-phosphate (18:1) => pmet_r_2343 in the lipid particle. 1-acyl-sn-glycerol-3-phosphate acyltransferase (1-18:1, 2-18:1), lipid particle (arm), encoded by SLC1 or TGL4 or TGL5.
- dihydroxyacetone phosphate [lipid particle] + palmitoyl-CoA [lipid particle] + 0.0030259 prot_P36148 [cytoplasm] => CoA [lipid particle] + acylglycerone phosphate (16:0) [lipid particle]. dihydroxyacetone phosphate acyltransferase (16:0), lipid particle (No1), encoded by GPT2.
- H+ [lipid particle] + acylglycerone phosphate (16:0) [lipid particle] + NADPH [lipid particle] + 0.128512 prot_P40471 [cytoplasm] => 1-acyl-sn-glycerol 3-phosphate (16:0) [lipid particle] + NADP(+) [lipid particle]. acyl dhap reductase (16:0), lipid particle (No1), encoded by AYR1.
- dihydroxyacetone phosphate [lipid particle] + palmitoleoyl-CoA(4-) [lipid particle] + 0.0030259 prot_P36148 [cytoplasm] => CoA [lipid particle] + acylglycerone phosphate (16:1) [lipid particle]. dihydroxyacetone phosphate acyltransferase (16:1), lipid particle (No1), encoded by GPT2.
- H+ [lipid particle] + acylglycerone phosphate (16:1) [lipid particle] + NADPH [lipid particle] + 0.128512 prot_P40471 [cytoplasm] => 1-acyl-sn-glycerol 3-phosphate (16:1) [lipid particle] + NADP(+) [lipid particle]. acyl dhap reductase (16:1), lipid particle (No1), encoded by AYR1.
- dihydroxyacetone phosphate [lipid particle] + stearoyl-CoA [lipid particle] + 0.0030259 prot_P36148 [cytoplasm] => CoA [lipid particle] + acylglycerone phosphate (18:0) [lipid particle]. dihydroxyacetone phosphate acyltransferase (18:0), lipid particle (No1), encoded by GPT2.
- H+ [lipid particle] + acylglycerone phosphate (18:0) [lipid particle] + NADPH [lipid particle] + 0.128512 prot_P40471 [cytoplasm] => 1-acyl-sn-glycerol 3-phosphate (18:0) [lipid particle] + NADP(+) [lipid particle]. acyl dhap reductase (18:0), lipid particle (No1), encoded by AYR1.
- dihydroxyacetone phosphate [lipid particle] + oleoyl-CoA [lipid particle] + 0.0030259 prot_P36148 [cytoplasm] => CoA [lipid particle] + acylglycerone phosphate (18:1) [lipid particle]. dihydroxyacetone phosphate acyltransferase (18:1), lipid particle (No1), encoded by GPT2.
- H+ [lipid particle] + acylglycerone phosphate (18:1) [lipid particle] + NADPH [lipid particle] + 0.128512 prot_P40471 [cytoplasm] => 1-acyl-sn-glycerol 3-phosphate (18:1) [lipid particle] + NADP(+) [lipid particle]. acyl dhap reductase (18:1), lipid particle (No1), encoded by AYR1.
- H+ [endoplasmic reticulum membrane] + NADPH [endoplasmic reticulum membrane] + acylglycerone phosphate (16:0) [endoplasmic reticulum membrane] + 0.128512 prot_P40471 [cytoplasm] => NADP(+) [endoplasmic reticulum membrane] + 1-acyl-sn-glycerol 3-phosphate (16:0) [endoplasmic reticulum membrane]. acyl dhap reductase (16:0), ER membrane (No1), encoded by AYR1.
- palmitoleoyl-CoA(4-) [endoplasmic reticulum membrane] + 1-acyl-sn-glycerol 3-phosphate (16:0) [endoplasmic reticulum membrane] + 8.23045e-06 prot_Q08548 [cytoplasm] => CoA [endoplasmic reticulum membrane] + phosphatidate (1-16:0, 2-16:1) [endoplasmic reticulum membrane]. 1-acyl-sn-glycerol-3-phosphate acyltransferase (1-16:0, 2-16:1), ER membrane (No1), encoded by ALE1.
- oleoyl-CoA + 1-acyl-sn-glycerol 3-phosphate (16:0) => pmet_r_2333 in the endoplasmic reticulum membrane. 1-acyl-sn-glycerol-3-phosphate acyltransferase (1-16:0, 2-18:1), ER membrane (arm), encoded by SLC1 or ALE1.
- H+ [endoplasmic reticulum membrane] + NADPH [endoplasmic reticulum membrane] + acylglycerone phosphate (16:1) [endoplasmic reticulum membrane] + 0.128512 prot_P40471 [cytoplasm] => NADP(+) [endoplasmic reticulum membrane] + 1-acyl-sn-glycerol 3-phosphate (16:1) [endoplasmic reticulum membrane]. acyl dhap reductase (16:1), ER membrane (No1), encoded by AYR1.
- palmitoleoyl-CoA(4-) [endoplasmic reticulum membrane] + 1-acyl-sn-glycerol 3-phosphate (16:1) [endoplasmic reticulum membrane] + 8.23045e-06 prot_Q08548 [cytoplasm] => CoA [endoplasmic reticulum membrane] + phosphatidate (1-16:1, 2-16:1) [endoplasmic reticulum membrane]. 1-acyl-sn-glycerol-3-phosphate acyltransferase (1-16:1, 2-16:1), ER membrane (No1), encoded by ALE1.
- oleoyl-CoA + 1-acyl-sn-glycerol 3-phosphate (16:1) => pmet_r_2335 in the endoplasmic reticulum membrane. 1-acyl-sn-glycerol-3-phosphate acyltransferase (1-16:1, 2-18:1), ER membrane (arm), encoded by SLC1 or ALE1.
- H+ [mitochondrial membrane] + phosphatidyl-L-serine (1-16:0, 2-16:1) [mitochondrial membrane] + 0.00520833 prot_P39006 [cytoplasm] => CO2 [mitochondrial membrane] + phosphatidylethanolamine (1-16:0, 2-16:1) [mitochondrial membrane]. PS decarboxylase (1-16:0, 2-16:1), mitochondrial membrane (No1), encoded by PSD1.
- H+ [mitochondrial membrane] + phosphatidyl-L-serine (1-16:1, 2-16:1) [mitochondrial membrane] + 0.00520833 prot_P39006 [cytoplasm] => CO2 [mitochondrial membrane] + phosphatidylethanolamine (1-16:1, 2-16:1) [mitochondrial membrane]. PS decarboxylase (1-16:1, 2-16:1), mitochondrial membrane (No1), encoded by PSD1.
- H+ [mitochondrial membrane] + phosphatidyl-L-serine (1-18:0, 2-16:1) [mitochondrial membrane] + 0.00520833 prot_P39006 [cytoplasm] => CO2 [mitochondrial membrane] + phosphatidylethanolamine (1-18:0, 2-16:1) [mitochondrial membrane]. PS decarboxylase (1-18:0, 2-16:1), mitochondrial membrane (No1), encoded by PSD1.
- H+ [mitochondrial membrane] + phosphatidyl-L-serine (1-18:1, 2-16:1) [mitochondrial membrane] + 0.00520833 prot_P39006 [cytoplasm] => CO2 [mitochondrial membrane] + phosphatidylethanolamine (1-18:1, 2-16:1) [mitochondrial membrane]. PS decarboxylase (1-18:1, 2-16:1), mitochondrial membrane (No1), encoded by PSD1.

Subsystem: Glycerophospholipid metabolism